EMBL GEMs Cutibacterium avidum 44067: Membrane Lipid Metabolism
Organism: Cutibacterium avidum 44067
3 reactions and 1 gene.
The model file names no subsystems; reactions are grouped by the subsystem or pathway that their identifiers have in BiGG, VMH, KEGG or MetaCyc, so a group may be only a fragment of its pathway.

- 2 Acetyl-CoA ⇌ Acetoacetyl-CoA + CoA in the cytosol. Acetyl-CoA C-acetyltransferase (EC 2.3.1.9), no gene assigned.
- Acetyl-CoA + ATP + Bicarbonate → ADP + H+ + Malonyl-CoA + Phosphate in the cytosol. Acetyl-CoA carboxylase (EC 6.4.1.2), no gene assigned.
- Acyl carrier protein + Malonyl-CoA ⇌ CoA + Malonyl-[acyl-carrier protein] in the cytosol. Malonyl-CoA-ACP transacylase (EC 2.3.1.86), encoded by WP_004811611.1.